Organism: Mus musculus
Category: Metabolic

Description:
A triglyceride (TG, triacylglycerol, TAG, or triacylglyceride) is an ester derived from glycerol and three fatty acids. Triglycerides are the main constituents of body fat in humans and other animals, as well as vegetable fat. They are also present in the blood to enable the bidirectional transference of adipose fat and blood glucose from the liver, and are a major component of human skin oils (Wikipedia). De novo biosynthesis of triglycerides is also known as the phosphatidic acid pathway, and it is mainly associated with the liver and adipose tissue. All membrane-localized enzymes are coloured dark green in the image. First, dihydroxyacetone phosphate (or glycerone phosphate) from glycolysis is used by the cytosolic enzyme glycerol-3-phosphate dehydrogenase [NAD(+)] to synthesize sn-glycerol 3-phosphate. Second, the mitochondrial outer membrane enzyme glycerol-3-phosphate acyltransferase esterifies an acyl-group to the sn-1 position of sn-glycerol 3-phosphate to form 1-acyl-sn-glycerol 3-phosphate (lysophosphatidic acid or LPA). The next three steps are localized to the endoplasmic reticulum membrane. The enzyme 1-acyl-sn-glycerol-3-phosphate acyltransferase converts LPA into phosphatidic acid (1,2-diacyl-sn-glycerol 3-phosphate) by esterifying an acyl-group to the sn-2 position of the glycerol backbone. Next, magnesium-dependent phosphatidate phosphatase catalyzes the conversion of phosphatidic acid into diacylglycerol. Last, the enzyme diacylglycerol O-acyltransferase synthesizes triacylglycerol from diacylglycerol and a fatty acyl-CoA.

Reactions:
1. NADH + Dihydroxyacetone phosphate + Hydrogen Ion => NAD + Glycerol 3-phosphate; enzyme: Glycerol-3-phosphate dehydrogenase [NAD(+)], cytoplasmic (Gpd1)
2. Palmityl-CoA + Glycerol 3-phosphate => Coenzyme A + LPA(16:0/0:0); enzyme: Glycerol-3-phosphate acyltransferase 1, mitochondrial (Gpam)
3. Transport: LPA(16:0/0:0) [Mitochondrial Outer Membrane] => LPA(16:0/0:0) [Endoplasmic Reticulum Membrane]
4. Eicosanoyl-CoA + LPA(16:0/0:0) => Coenzyme A + PA(16:0/20:0); enzyme: 1-acyl-sn-glycerol-3-phosphate acyltransferase beta (Agpat2)
5. Water + PA(16:0/20:0) => DG(16:0/20:0/0:0) + Phosphate; enzyme: Phosphatidate phosphatase LPIN1 (Lpin1)
6. DG(16:0/20:0/0:0) + Osbondoyl-CoA => Coenzyme A + TG(16:0/20:0/22:5(4Z,7Z,10Z,13Z,16Z)); enzyme: Diacylglycerol O-acyltransferase 1 (Dgat1)

Linked pathways:
Glycolysis via Dihydroxyacetone phosphate

Proteins:
Diacylglycerol O-acyltransferase 1 (Dgat1, Q9Z2A7); Glycerol-3-phosphate acyltransferase 1, mitochondrial (Gpam, Q61586); Phosphatidate phosphatase LPIN1 (Lpin1, Q91ZP3); 1-acyl-sn-glycerol-3-phosphate acyltransferase beta (Agpat2, Q8K3K7); Glycerol-3-phosphate dehydrogenase [NAD(+)], cytoplasmic (Gpd1, P13707)

Metabolites:
Coenzyme A; DG(16:0/20:0/0:0); Dihydroxyacetone phosphate; Eicosanoyl-CoA; Glycerol 3-phosphate; Hydrogen Ion; LPA(16:0/0:0); NAD; NADH; Osbondoyl-CoA; PA(16:0/20:0); Palmityl-CoA; Phosphate; TG(16:0/20:0/22:5(4Z,7Z,10Z,13Z,16Z)); Water

Pathway: De Novo Triacylglycerol Biosynthesis TG(16:0/20:0/22:5(4Z,7Z,10Z,13Z,16Z)) (SMP0065331, PW066341)